trehalose degradation I (low osmolarity) in an organism or community that the file does not name
Subsystem of GCA_003697165.2 (dienerlab/2026_strain_course), a genome-scale metabolic model of an organism or community that the file does not name. It holds 39 reactions and 2 genes.

- ATP + D-Fructose => H+ + ADP + D-fructose-6-phosphate in the cytosol. ATP:D-fructose 6-phosphotransferase (EC 2.7.1.1, 2.7.1.2), encoded by CP033092_2_1407.
- H2O + Trehalose 6-phosphate => D-Glucose + D-glucose-6-phosphate in the cytosol. alpha,alpha-Trehalose-6-phosphate phosphoglucohydrolase (EC 3.2.1.93), encoded by CP033092_2_3950.
- D-Glucose + ATP => H+ + ADP + D-glucose-6-phosphate in the cytosol. ATP:D-glucose 6-phosphotransferase (EC 2.7.1.1, 2.7.1.2), encoded by CP033092_2_1407.
- D-Glucose + ITP => H+ + D-glucose-6-phosphate + IDP in the cytosol. ITP:D-glucose 6-phosphotransferase (EC 2.7.1.1, 2.7.1.2), encoded by CP033092_2_1407.
- D-Glucose + dATP => H+ + D-glucose-6-phosphate + dADP in the cytosol. dATP:D-glucose 6-phosphotransferase (EC 2.7.1.1, 2.7.1.2), encoded by CP033092_2_1407.
- D-Fructose + ITP => H+ + IDP + D-fructose-6-phosphate in the cytosol. ITP:D-fructose 6-phosphotransferase (EC 2.7.1.1, 2.7.1.2), encoded by CP033092_2_1407.
- D-Fructose + dATP => H+ + D-fructose-6-phosphate + dADP in the cytosol. dATP:D-fructose 6-phosphotransferase (EC 2.7.1.1, 2.7.1.2), encoded by CP033092_2_1407.
- ATP + D-Mannose => H+ + ADP + D-mannose-6-phosphate in the cytosol. ATP:D-mannose 6-phosphotransferase (EC 2.7.1.1, 2.7.1.2), encoded by CP033092_2_1407.
- ITP + D-Mannose => H+ + IDP + D-mannose-6-phosphate in the cytosol. ITP:D-mannose 6-phosphotransferase (EC 2.7.1.1, 2.7.1.2), encoded by CP033092_2_1407.
- dATP + D-Mannose => H+ + D-mannose-6-phosphate + dADP in the cytosol. dATP:D-mannose 6-phosphotransferase (EC 2.7.1.1, 2.7.1.2), encoded by CP033092_2_1407.
- ATP + GLUM => H+ + ADP + D-Glucosamine phosphate in the cytosol. ATP:D-glucosamine 6-phosphotransferase (EC 2.7.1.1, 2.7.1.2), encoded by CP033092_2_1407.
- ITP + GLUM => H+ + IDP + D-Glucosamine phosphate in the cytosol. ITP:D-glucosamine 6-phosphotransferase (EC 2.7.1.1, 2.7.1.2), encoded by CP033092_2_1407.
- dATP + GLUM => H+ + D-Glucosamine phosphate + dADP in the cytosol. dATP:D-glucosamine 6-phosphotransferase (EC 2.7.1.1, 2.7.1.2), encoded by CP033092_2_1407.
- ATP + D-Hexose => ADP + D-Hexose 6-phosphate in the cytosol. ATP:D-hexose 6-phosphotransferase (EC 2.7.1.1, 2.7.1.2), encoded by CP033092_2_1407.
- ITP + D-Hexose => IDP + D-Hexose 6-phosphate in the cytosol. ITP:D-hexose 6-phosphotransferase (EC 2.7.1.1, 2.7.1.2), encoded by CP033092_2_1407.
- dATP + D-Hexose => dADP + D-Hexose 6-phosphate in the cytosol. dATP:D-hexose 6-phosphotransferase (EC 2.7.1.1, 2.7.1.2), encoded by CP033092_2_1407.
- ATP + Sorbitol => H+ + ADP + Sorbitol 6-phosphate in the cytosol. ATP:D-hexose 6-phosphotransferase (EC 2.7.1.1, 2.7.1.2), encoded by CP033092_2_1407.
- ITP + Sorbitol => H+ + IDP + Sorbitol 6-phosphate in the cytosol. ITP:D-hexose 6-phosphotransferase (EC 2.7.1.1, 2.7.1.2), encoded by CP033092_2_1407.
- Sorbitol + dATP => H+ + dADP + Sorbitol 6-phosphate in the cytosol. dATP:D-hexose 6-phosphotransferase (EC 2.7.1.1, 2.7.1.2), encoded by CP033092_2_1407.
- ITP + ALPHA-D-GLUCOSE => H+ + IDP + 6-O-phosphonato-alpha-D-glucopyranose in the cytosol. ITP:D-glucose 6-phosphotransferase (EC 2.7.1.1, 2.7.1.2), encoded by CP033092_2_1407.
- H2O + Trehalose 6-phosphate => beta-D-Glucose + beta-D-Glucose 6-phosphate in the cytosol. R06113 (EC 3.2.1.93), encoded by CP033092_2_3950.
- beta-D-Glucose + ATP => H+ + ADP + beta-D-Glucose 6-phosphate in the cytosol. ATP:beta-D-glucose 6-phosphotransferase (EC 2.7.1.1, 2.7.1.2), encoded by CP033092_2_1407.
- beta-D-Glucose + ITP => H+ + IDP + beta-D-Glucose 6-phosphate in the cytosol. ITP:D-glucose 6-phosphotransferase (EC 2.7.1.1, 2.7.1.2), encoded by CP033092_2_1407.
- beta-D-Glucose + dATP => H+ + dADP + beta-D-Glucose 6-phosphate in the cytosol. dATP:D-glucose 6-phosphotransferase (EC 2.7.1.1, 2.7.1.2), encoded by CP033092_2_1407.
- ATP + D-Fructose => H+ + ADP + 6-O-phosphonato-beta-D-fructofuranose in the cytosol. ATP:D-fructose 6-phosphotransferase (EC 2.7.1.1, 2.7.1.2), encoded by CP033092_2_1407.
- D-Fructose + ITP => H+ + IDP + 6-O-phosphonato-beta-D-fructofuranose in the cytosol. ITP:D-fructose 6-phosphotransferase (EC 2.7.1.1, 2.7.1.2), encoded by CP033092_2_1407.
- dATP + ALPHA-D-GLUCOSE => H+ + dADP + 6-O-phosphonato-alpha-D-glucopyranose in the cytosol. dATP:D-glucose 6-phosphotransferase (EC 2.7.1.1, 2.7.1.2), encoded by CP033092_2_1407.
- D-Fructose + dATP => H+ + dADP + 6-O-phosphonato-beta-D-fructofuranose in the cytosol. dATP:D-fructose 6-phosphotransferase (EC 2.7.1.1, 2.7.1.2), encoded by CP033092_2_1407.
- ATP + ALPHA-D-MANNOSE => H+ + ADP + D-mannose-6-phosphate in the cytosol. ATP:D-mannose 6-phosphotransferase (EC 2.7.1.1, 2.7.1.2), encoded by CP033092_2_1407.
- ATP + beta-D-Mannose => H+ + ADP + D-mannose-6-phosphate in the cytosol. ATP:D-mannose 6-phosphotransferase (EC 2.7.1.1, 2.7.1.2), encoded by CP033092_2_1407.
- ITP + ALPHA-D-MANNOSE => H+ + IDP + D-mannose-6-phosphate in the cytosol. ITP:D-mannose 6-phosphotransferase (EC 2.7.1.1, 2.7.1.2), encoded by CP033092_2_1407.
- ITP + beta-D-Mannose => H+ + IDP + D-mannose-6-phosphate in the cytosol. ITP:D-mannose 6-phosphotransferase (EC 2.7.1.1, 2.7.1.2), encoded by CP033092_2_1407.
- dATP + ALPHA-D-MANNOSE => H+ + D-mannose-6-phosphate + dADP in the cytosol. dATP:D-mannose 6-phosphotransferase (EC 2.7.1.1, 2.7.1.2), encoded by CP033092_2_1407.
- dATP + beta-D-Mannose => H+ + D-mannose-6-phosphate + dADP in the cytosol. dATP:D-mannose 6-phosphotransferase (EC 2.7.1.1, 2.7.1.2), encoded by CP033092_2_1407.
- ATP + ALPHA-D-GLUCOSE => H+ + ADP + 6-O-phosphonato-alpha-D-glucopyranose in the cytosol. ATP:alpha-D-glucose 6-phosphotransferase (EC 2.7.1.1, 2.7.1.2), encoded by CP033092_2_1407.
- ATP + beta-D-Glucosamine => H+ + ADP + D-Glucosamine phosphate in the cytosol. ATP:D-glucosamine 6-phosphotransferase (EC 2.7.1.1, 2.7.1.2), encoded by CP033092_2_1407.
- ITP + beta-D-Glucosamine => H+ + IDP + D-Glucosamine phosphate in the cytosol. ITP:D-glucosamine 6-phosphotransferase (EC 2.7.1.1, 2.7.1.2), encoded by CP033092_2_1407.
- dATP + beta-D-Glucosamine => H+ + D-Glucosamine phosphate + dADP in the cytosol. dATP:D-glucosamine 6-phosphotransferase (EC 2.7.1.1, 2.7.1.2), encoded by CP033092_2_1407.
- ATP + FRUCTOSE => H+ + ADP + 6-O-phosphonato-beta-D-fructofuranose in the cytosol. ATP:D-fructose 6-phosphotransferase (EC 2.7.1.1, 2.7.1.2), encoded by CP033092_2_1407.

Genes: CP033092_2_1407, CP033092_2_3950